One subsystem of Path2Models BMID000000141945, a genome-scale metabolic model of Waddlia chondrophila (strain ATCC VR-1470 / WSU 86-1044): 1 reaction and 1 gene.
The model assigns no subsystems; reactions are grouped by the KEGG pathway of their KEGG reaction, so a group may be only a fragment of its pathway. Arrows are two-way because the pipeline did not curate directions.

reaction | equation | compartment | EC | gene rule | PMID
R05506 | CoA + 3-oxo-3-phenylpropionyl-CoA <=> acetyl-CoA(4-) + benzoyl-CoA | intracellular | 2.3.1.-, 2.3.1.16 | wcw_1275 | -

Subsystem: Ethylbenzene degradation